Exchange and demand reactions in an organism or community that the file does not name
Subsystem of lane121s003972_bin.2.s (franciscozorrilla/soil_auxo), a genome-scale metabolic model of an organism or community that the file does not name. It holds 336 reactions.

Boundary reactions, cytosol, leaves the system: 2-Octaprenyl-6-hydroxyphenol; P-Cresol; 4-Hydroxy-benzyl alcohol; Aminoacetaldehyde; 4-hydroxy-5-methyl-3(2H)-furanone; Lipoate (protein bound); Molybdate; Siroheme.

Boundary reactions, extracellular space, both ways: (R)-Propane-1,2-diol; (S)-Propane-1,2-diol; 1,4-alpha-D-glucan; 1,5-Diaminopentane; 2',3'-Cyclic AMP; 2',3'-Cyclic CMP; 2',3'-Cyclic GMP; 2',3'-Cyclic UMP; 2,3-diaminopropionate; 2,5-diketo-D-gluconate; Meso-2,6-Diaminoheptanedioate; 2-Aminoethylphosphonate; 2-Dehydro-3-deoxy-D-gluconate; D-Glycerate 2-phosphate; 3,4-Dihydroxyphenylacetaldehyde; 3 AMP; 3 CMP; Guanosine 3 phosphate; 3-hydroxycinnamic acid; 3-(3-hydroxy-phenyl)propionate; 3-Methylbutanoic acid; 3-Phospho-D-glycerate; 3 UMP; 4-Aminobutanoate; 4-Amino-5-hydroxymethyl-2-methylpyrimidine; 4-Hydroxybenzoate; 4-Hydroxyphenylacetaldehyde; 4-Hydroxyphenylacetate; 4-Hydroxy-L-threonine; 5-Dehydro-D-gluconate; 5'-deoxyribose; 5-Methylcytosine; 5-Methylthio-5-deoxy-D-ribulose 1-phosphate; 6 Aminopenicillanic acid; L-alanine-D-glutamate-meso-2,6-diaminoheptanedioate-D-alanine; L-alanine-D-glutamate-meso-2,6-diaminoheptanedioate; L-alanine-D-glutamate; L-alanine-L-glutamate; Acetate; Acetoacetate; Acetaldehyde; N-Acetyl-D-galactosamine 1-phosphate; N-Acetyl-D-galactosamine; N-Acetyl-D-glucosamine 1-phosphate; N-Acetyl-D-glucosamine; N-Acetyl-D-mannosamine; N-Acetylmuramate; N-Acetylneuraminate; Cis-Aconitate; O-Acetyl-L-serine; R Acetoin; Adenine; Adenosine; Agmatine; 2-Oxoglutarate; Beta-Alanine; D-Alanine; L-Alanine; D-Alanyl-D-alanine; D-Allose; Allantoin; AMP; N-Acetyl-D-glucosamine(anhydrous)N-Acetylmuramic acid; D Arabinose; L-Arabinose; Arbutin; L-Arginine; L-Ascorbate; L-Asparagine; Arsenite; Arsenate; L-Aspartate; Biotin; Butyrate (n-C4:0); Butanesulfonate; Benzoate; Calcium; Cellobiose; Cys Gly; Choline; N,N'-diacetylchitobiose; Citrate; Chloride; CMP; CO2; Co2+; L-Carnitine; Cytosine; Crotonobetaine; Copper; Cu+; Hydrogen cyanide; Cyanate; D-Cysteine; L-Cysteine; Cytidine; Deoxyadenosine; DAMP; Decanoate (n-C10:0); DCMP; Deoxycytidine; Dodecanoate (n-C12:0); DGMP; Deoxyguanosine; Dihydroxyacetone; DIMP C10H12N4O7P; Deoxyinosine; Dimethyl sulfide; Dimethyl sulfoxide; Dopamine; Deoxyribose; DTMP; DUMP; Deoxyuridine; 1-deoxy-D-xylulose; Enterochelin; Ethanolamine; Ethanesulfonate; Ethanol; D-Fructose 6-phosphate; Formaldehyde; Fe2+; Iron (Fe3+); Fe(III)dicitrate; Ferric 2,3-dihydroxybenzoylserine; Ferrypyoverdine P putida KT2440 specific; Fe-enterobactin; Generic ferrioxamine-Fe-III; Ferroxamine minus Fe(3); Formate; Formamide; D-Fructose; Fructoselysine; D-Fructuronate; L-Fucose; Fumarate; D-Glucose 1-phosphate; Sn-Glycero-3-phosphocholine; Sn-Glycero-3-phosphoethanolamine; Glycerophosphoglycerol; Sn-Glycero-3-phospho-1-inositol; Glycerophosphoserine; D-Glucose 6-phosphate; Alpha-D-Galactose 1-phosphate; Beta D-Galactose; D-Galactose; D Galactosamine C6H13NO5; D-Galactarate; D-Galactonate; L-Galactonate.

Boundary reactions, extracellular space, both ways: Galactitol; D-Galacturonate; D-Glucosamine 6-phosphate; D-Glucosamine; GDP; D-Glucose; D-Gluconate; D-Glucarate; D-Glucuronate 1-phosphate; D-Glucuronate; L-Glutamine; L-Glutamate; Glycine; D-Glyceraldehyde; Glycine betaine; Glycerol 2-phosphate; Glycerol 3-phosphate; (R)-Glycerate; Glycerol; Glycolate; GMP; Guanosine; Reduced glutathione; GTP; Guanine; Hydrogen; Hydrogen peroxide; H2O; Hydrogen sulfide; H+; Hexadecanoate (n-C16:0); Hexadecenoate (n-C16:1); L-Histidine; L-Homoserine; Hydroquinone; Hexanoate (n-C6:0); Hypoxanthine; Isocitrate; L-Idonate; L-Isoleucine; IMP; Indole; Myo-Inositol; Inosine; Isethionic acid; Potassium; D-Lactate; L-Lactate; Lactose; L-Leucine; Lipoate; L-Lysine; L-Lyxose; 4-methylphenol; Alpha Methyl D glucoside; D-Malate; L-Malate; Maltose; Maltohexaose; Maltopentaose; Maltotriose; Maltotetraose; D-Mannose 6-phosphate; D-Mannose; 2(alpha-D-Mannosyl)-D-glycerate; Beta Methylglucoside; Melibiose; Methanol; D-Methionine; L-Methionine; L-methionine-R-sulfoxide; L-Methionine Sulfoxide; Magnesium; Myo-Inositol hexakisphosphate; S-Methyl-L-methionine; Manganese; D-Mannitol; Molybdate; Methanesulfonate; Nitrous oxide; Nicotinate; Ammonium; NMN; Nitrite; Nitrate; Nitric oxide; O2; Superoxide anion; Oxaloacetate; Octadecanoate (n-C18:0); Octadecenoate (n-C18:1); Octanoate (n-C8:0); Ornithine; Orotate; Oxalate; Phenylacetic acid; Phenylacetaldehyde; Phenethylamine; Penicillin G C16H18N2O4S; L-Phenylalanine; Protoheme; Phosphate; (R)-Pantothenate; Propionate (n-C3:0); Propanal; Propanoyl phosphate; Phenylpropanoate; Phosphonate; L-Proline; L-Prolinylglycine; Psicoselysine; O-Phospho-L-serine; Pentanoate; Putrescine; Pyridoxamine; Pyridoxal; Pyridoxine; Pyoverdine P putida specific; Pyruvate; Quinate; Alpha-D-Ribose 5-phosphate; Raffinose; D-Ribose; L-Rhamnose; N Ribosylnicotinamide; Sulfur; Salmochelin-S4; Salmochelin-S4-Fe-III; D-Sorbitol; Selenate; D-Serine; L-Serine; Shikimate; Selenite; Sulfite; Sulfate; Spermidine; Succinate; Sucrose; Sulfoacetate; D-Tagatose; D-tartrate; L-tartrate; Taurine; Thiocyanate; Tetrathionate; Thiamin; L-Threonine; L-Threonine O-3-phosphate; Thymine.

Boundary reactions, extracellular space, both ways: Thymidine; Trimethylamine; Trimethylamine N-oxide; Trehalose; L-Tryptophan; Thiosulfate; Tetradecanoate (n-C14:0); Tetradecenoate (n-C14:1); Tyramine; L-Tyrosine; Phosphotyrosine; UDP-N-acetyl-D-glucosamine; Undecaprenyl phosphate; UDP-N-acetyl-D-galactosamine; UDPglucose; UDPgalactose; UDP-D-glucuronate; UMP; Uracil; Urate; Urea; Uridine; L-Valine; Xanthine; Xanthosine 5'-phosphate; Xanthosine; D-Xylose; Zinc.